Cell Envelope Biosynthesis, Cellulose Metabolism in an organism or community that the file does not name
Subsystem of lane122s000519_bin.2.s (franciscozorrilla/soil_auxo), a genome-scale metabolic model of an organism or community that the file does not name. It holds 3 reactions.
The model file names no subsystems; reactions are grouped by the subsystem or pathway that their identifiers have in BiGG, VMH, KEGG or MetaCyc, so a group may be only a fragment of its pathway.

reaction | equation | compartment | EC | gene rule | PMID
Cellulose synthase  UDP forming | H2O [cytosol] + 4 UDPglucose [cytosol] -> Cellulose (n=4 repeating units) [periplasm] + 4 H+ [cytosol] + 4 UDP [cytosol] | several | - | - | -
Endo 1 4 D glucanase cellolose | Cellulose (n=4 repeating units) + H2O -> 2 Cellobiose | periplasm | - | - | -
Beta glucosidase  periplasmic | Cellobiose + H2O -> 2 D-Glucose | periplasm | - | - | -